One subsystem of Model Exported from COBRA Toolbox (hongzhonglu/yeast_GEM_multi_omics_analysis), a genome-scale metabolic model of Saccharomyces cerevisiae S288C: 4 reactions and 1 gene.

1. 4-hydroxybenzoate formation
   4-hydroxybenzoyl-CoA + H2O => 4-hydroxybenzoate + CoA + H+  (cytoplasm)

2. geranylgeranyltranstransferase
   geranylgeranyl diphosphate + isopentenyl diphosphate => diphosphate + pentaprenyl diphosphate  (cytoplasm)

3. chorismate pyruvate lyase
   chorismate => 4-hydroxybenzoate + pyruvate  (cytoplasm)

4. NADPH2:quinone oxidoreductase
   H+ + NADPH + 2 quinone <=> NADP(+) + 2 1,4-benzosemiquinone  (cytoplasm)
   Genes: ZTA1 [YBR046C]
   Note: added after new annotation (PR #142)

Subsystem: Ubiquinone and other terpenoid-quinone biosynthesis